One subsystem of 457389.0 (lanl/friendlyNets), a genome-scale metabolic model of Bacteroides sp. 3_1_13: 15 reactions and 19 genes.
The model file names no subsystems; reactions are grouped by the subsystem or pathway that their identifiers have in BiGG, VMH, KEGG or MetaCyc, so a group may be only a fragment of its pathway.

1. ATP:oxaloacetate carboxy-lyase (transphosphorylating;phosphoenolpyruvate-forming), EC 4.1.1.49
   Oxaloacetate + ATP => CO2 + Phosphoenolpyruvate + ADP  (cytosol)
   Genes: WP_004317539.1

2. 2-phospho-D-glycerate hydro-lyase (phosphoenolpyruvate-forming), EC 4.2.1.11
   2-Phospho-D-glycerate <=> H2O + Phosphoenolpyruvate  (cytosol)
   Genes: WP_049703193.1

3. ATP:pyruvate 2-O-phosphotransferase, EC 2.7.1.40
   ATP + Pyruvate => ADP + Phosphoenolpyruvate + H+  (cytosol)
   Genes: WP_008023274.1

4. D-Glyceraldehyde-3-phosphate:NAD+ oxidoreductase(phosphorylating), EC 1.2.1.12, 1.2.1.59
   NAD + Phosphate + Glyceraldehyde3-phosphate <=> 1,3-Bisphospho-D-glycerate + NADH + H+  (cytosol)
   Genes: WP_004316172.1

5. ATP:3-phospho-D-glycerate 1-phosphotransferase, EC 2.7.2.3
   ATP + 3-Phosphoglycerate <=> ADP + 1,3-Bisphospho-D-glycerate  (cytosol)
   Genes: WP_004300866.1

6. beta-D-Glucose 6-phosphate ketol-isomerase, EC 5.3.1.9
   beta-D-Glucose 6-phosphate <=> D-fructose-6-phosphate  (cytosol)
   Genes: WP_004299377.1

7. D-glyceraldehyde-3-phosphate aldose-ketose-isomerase, EC 5.3.1.1
   Glyceraldehyde3-phosphate <=> Glycerone-phosphate  (cytosol)
   Genes: WP_004307847.1

8. 2-Phospho-D-glycerate 2,3-phosphomutase, EC 5.4.2.1, 5.4.2.11, 5.4.2.12
   2-Phospho-D-glycerate <=> 3-Phosphoglycerate  (cytosol)
   Genes: WP_008026056.1 or WP_049701635.1

9. Ethanol:NAD+ oxidoreductase, EC 1.1.1.1, 1.1.1.71
   Ethanol + NAD <=> NADH + H+ + Acetaldehyde  (cytosol)
   Genes: WP_008016966.1

10. Acetaldehyde:NADP+ oxidoreductase, EC 1.2.1.3, 1.2.1.4, 1.2.1.5
   H2O + NADP + Acetaldehyde <=> NADPH + Acetate + 2 H+  (cytosol)
   Genes: WP_049702568.1

11. Acetate:CoA ligase (ADP-forming), EC 6.2.1.13
   Acetate + ATP + CoA => ADP + Phosphate + Acetyl-CoA  (cytosol)
   Genes: WP_049701370.1

12. Acetate:CoA ligase (AMP-forming), EC 6.2.1.1
   ATP + CoA + Acetate => PPi + AMP + Acetyl-CoA + H+  (cytosol)
   Genes: WP_049702290.1

13. pyruvate:thiamin diphosphate acetaldehydetransferase (decarboxylating), EC 1.2.4.1, 2.2.1.6, 4.1.1.1
   Pyruvate + TPP + H+ => 2-Hydroxyethyl-ThPP + CO2  (cytosol)
   Genes: WP_004299476.1 and WP_004313582.1

14. alpha-D-Glucose 1-phosphate 1,6-phosphomutase, EC 5.4.2.2, 5.4.2.5
   Glucose-1-phosphate <=> D-glucose-6-phosphate  (cytosol)
   Genes: WP_004300737.1

15. D-glucose 1-epimerase, EC 5.1.3.3
   D-Glucose <=> beta-D-Glucose  (cytosol)
   Genes: WP_004307294.1 or WP_004297460.1 or WP_004299540.1

Genes: WP_004317539.1, WP_049701370.1, WP_008023274.1, WP_004316172.1, WP_004299377.1, WP_004307847.1, WP_004300866.1, WP_008026056.1, WP_049701635.1, WP_008016966.1, WP_004299476.1, WP_004313582.1, WP_049703193.1, WP_049702290.1, WP_004300737.1, WP_049702568.1, WP_004307294.1, WP_004297460.1, WP_004299540.1

Subsystem: Glycolysis / Gluconeogenesis